# One carbon pool by folate - Burkholderia thailandensis MSMB121
KEGG pathway btd00670
Organism: Burkholderia thailandensis MSMB121 (Prokaryotes > Bacteria > Betaproteobacteria > Burkholderia)
Genes are placed on KEGG's reference pathway by orthology. The organism may not use every step.
Class: Metabolism > Metabolism of cofactors and vitamins

[Betaine biosynthesis, choline => betaine (module M00555, complete in this genome)]
1) Choline => Betaine aldehyde. Choline + Acceptor <=> Betaine aldehyde + Reduced acceptor (R01025, EC 1.1.99.1). Catalysed by choline dehydrogenase: betA (BTI_3861).
2) Betaine aldehyde => Betaine. Betaine aldehyde + NAD+ + H2O <=> Betaine + NADH + 2 H+ (R02565, EC 1.2.1.8). Catalysed by betaine-aldehyde dehydrogenase: betB (BTI_3860). Alternatively: Betaine aldehyde + NADP+ + H2O <=> Betaine + NADPH + 2 H+ (R02566, EC 1.2.1.8). Catalysed by betaine-aldehyde dehydrogenase: betB.

[C1-unit interconversion, prokaryotes (module M00140, partly present)]
1) Tetrahydrofolate <=> 5,10-Methylenetetrahydrofolate. 5,10-Methylenetetrahydrofolate + Glycine + H2O <=> Tetrahydrofolate + L-Serine (R00945, EC 2.1.2.1). Catalysed by glycine hydroxymethyltransferase: glyA2 (BTI_5376), BTI_846.
2) 5,10-Methylenetetrahydrofolate <=> 5,10-Methenyltetrahydrofolate. 5,10-Methylenetetrahydrofolate + NADP+ <=> 5,10-Methenyltetrahydrofolate + NADPH (R01220, EC 1.5.1.5). Catalysed by methylenetetrahydrofolate dehydrogenase (NADP+) / methenyltetrahydrofolate cyclohydrolase: BTI_1331.
3) 5,10-Methenyltetrahydrofolate <=> 10-Formyltetrahydrofolate. 5,10-Methenyltetrahydrofolate + H2O <=> 10-Formyltetrahydrofolate + H+ (R01655, EC 3.5.4.9). Catalysed by methylenetetrahydrofolate dehydrogenase (NADP+) / methenyltetrahydrofolate cyclohydrolase: BTI_1331.
4) 10-Formyltetrahydrofolate <=> Tetrahydrofolate. Reaction R00943. No gene is listed for this step.

[Methionine degradation (module M00035, partly present)]
1) L-Methionine => S-Adenosyl-L-methionine. Orthophosphate + Diphosphate + S-Adenosyl-L-methionine <=> ATP + L-Methionine + H2O (R00177, EC 2.5.1.6). Catalysed by S-adenosylmethionine synthetase: metK (BTI_3546).
2) S-Adenosyl-L-methionine => S-Adenosyl-L-homocysteine. S-Adenosyl-L-methionine + DNA cytosine <=> S-Adenosyl-L-homocysteine + 5-Methylcytosine in DNA (R04858, EC 2.1.1.37). Catalysed by DNA (cytosine-5)-methyltransferase 1: dcm (BTI_1951).
3) S-Adenosyl-L-homocysteine => L-Homocysteine. S-Adenosyl-L-homocysteine + H2O <=> Adenosine + L-Homocysteine (R00192, EC 3.13.2.1). Catalysed by adenosylhomocysteinase: ahcY (BTI_265).
4) L-Serine + L-Homocysteine => L-Cystathionine. Reaction R01290. No gene is listed for this step.

[Further reactions]
- 5-Methyltetrahydrofolate <=> Tetrahydrofolate. 5-Methyltetrahydrofolate + L-Homocysteine <=> Tetrahydrofolate + L-Methionine (R00946, EC 2.1.1.13). Catalysed by 5-methyltetrahydrofolate--homocysteine methyltransferase: BTI_3348, metH (BTI_3349).
- Tetrahydrofolate <=> 5,10-Methylenetetrahydrofolate. [Protein]-S8-aminomethyldihydrolipoyllysine + Tetrahydrofolate <=> Dihydrolipoylprotein + 5,10-Methylenetetrahydrofolate + Ammonia (R04125, EC 2.1.2.10). Catalysed by glycine cleavage system T protein (aminomethyltransferase): gcvT (BTI_203).
- 5,10-Methylenetetrahydrofolate <=> Dihydrofolate. dUMP + 5,10-Methylenetetrahydrofolate <=> Dihydrofolate + dTMP (R02101, EC 2.1.1.45). Catalysed by thymidylate synthase: thyA (BTI_1152), BTI_1807, BTI_3617.
- Dihydrofolate <=> Tetrahydrofolate. Tetrahydrofolate + NAD+ <=> Dihydrofolate + NADH + H+ (R00936, EC 1.5.1.3). Catalysed by dihydrofolate reductase: BTI_1147.
- Dihydrofolate <=> Tetrahydrofolate. Tetrahydrofolate + NADP+ <=> Dihydrofolate + NADPH + H+ (R00939, EC 1.5.1.3). Catalysed by dihydrofolate reductase: BTI_1147.
- 5,10-Methylenetetrahydrofolate => 5-Methyltetrahydrofolate. 5-Methyltetrahydrofolate + NAD+ <=> 5,10-Methylenetetrahydrofolate + NADH + H+ (R07168, EC 1.5.1.54). Catalysed by methylenetetrahydrofolate reductase (NADH): metF (BTI_267).
- 5,10-Methenyltetrahydrofolate => Folinic acid. Folinic acid <=> 5,10-Methenyltetrahydrofolate + H2O (R02300, EC 2.1.2.10). Catalysed by glycine cleavage system T protein (aminomethyltransferase): gcvT.
- Folinic acid => 5,10-Methenyltetrahydrofolate. ATP + Folinic acid + H+ <=> ADP + Orthophosphate + 5,10-Methenyltetrahydrofolate (R02301, EC 6.3.3.2). Catalysed by 5-formyltetrahydrofolate cyclo-ligase: BTI_3481.
- 5,10-Methenyltetrahydrofolate => Tetrahydrofolate. 5'-Phosphoribosylglycinamide + 5,10-Methenyltetrahydrofolate + H2O <=> 5'-Phosphoribosyl-N-formylglycinamide + Tetrahydrofolate (R04326, EC 2.1.2.2). Catalysed by phosphoribosylglycinamide formyltransferase 1: purN (BTI_1810), purN (BTI_2908).
- 10-Formyltetrahydrofolate => Tetrahydrofolate. 10-Formyltetrahydrofolate + H2O <=> Formate + Tetrahydrofolate (R00944, EC 3.5.1.10). Catalysed by formyltetrahydrofolate deformylase: purU (BTI_3204), purU (BTI_5387).
- 10-Formyltetrahydrofolate <=> Tetrahydrofolate. 10-Formyltetrahydrofolate + 5'-Phosphoribosylglycinamide <=> Tetrahydrofolate + 5'-Phosphoribosyl-N-formylglycinamide (R04325, EC 2.1.2.2). Catalysed by phosphoribosylglycinamide formyltransferase 1: purN.
- 10-Formyltetrahydrofolate <=> Tetrahydrofolate. 10-Formyltetrahydrofolate + 1-(5'-Phosphoribosyl)-5-amino-4-imidazolecarboxamide <=> Tetrahydrofolate + 1-(5'-Phosphoribosyl)-5-formamido-4-imidazolecarboxamide (R04560, EC 2.1.2.3). Catalysed by phosphoribosylaminoimidazolecarboxamide formyltransferase / IMP cyclohydrolase: purH (BTI_708).
- Folate => Tetrahydrofolate. Tetrahydrofolate + 2 NAD+ <=> Folate + 2 NADH + 2 H+ (R00937, EC 1.5.1.3). Catalysed by dihydrofolate reductase: BTI_1147.
- Folate => Tetrahydrofolate. Tetrahydrofolate + 2 NADP+ <=> Folate + 2 NADPH + 2 H+ (R00940, EC 1.5.1.3). Catalysed by dihydrofolate reductase: BTI_1147.
- Folate <=> Dihydrofolate. Dihydrofolate + NAD+ <=> Folate + NADH + H+ (R02235, EC 1.5.1.3). Catalysed by dihydrofolate reductase: BTI_1147.
- Folate <=> Dihydrofolate. Dihydrofolate + NADP+ <=> Folate + NADPH + H+ (R02236, EC 1.5.1.3). Catalysed by dihydrofolate reductase: BTI_1147.

[Other genes on the map]
- gcvP (BTI_201): glycine dehydrogenase [K00281; EC 1.4.4.2]
- lpdA (BTI_1337): dihydrolipoyl dehydrogenase [K00382; EC 1.8.1.4]
- lpdA (BTI_2305): dihydrolipoyl dehydrogenase [K00382; EC 1.8.1.4]
- lpdA (BTI_4845): dihydrolipoyl dehydrogenase [K00382; EC 1.8.1.4]
- gcvH (BTI_202): glycine cleavage system H protein [K02437]

[Modules complete in this genome]
- Tetrahydrofolate biosynthesis, GTP => THF (M00126)
- Betaine biosynthesis, choline => betaine (M00555)
- Glycine cleavage system (M00621)
